A KEGG organism pathway
Organism: Bacteroides parvus (Prokaryotes > Bacteria > Bacteroidota > Bacteroides)
Genes are placed on KEGG's reference pathway by orthology. The organism may not use every step.

## Reaction sequence 1
1) beta-D-Glucose 6-phosphate => D-Glucono-1,5-lactone 6-phosphate. beta-D-Glucose 6-phosphate + NADP+ <=> D-Glucono-1,5-lactone 6-phosphate + NADPH + H+ (R02736, EC 1.1.1.363, 1.1.1.49). Catalysed by glucose-6-phosphate 1-dehydrogenase: zwf (JXR92_010560). Alternatively: beta-D-Glucose 6-phosphate + NAD+ <=> D-Glucono-1,5-lactone 6-phosphate + NADH + H+ (R10907, EC 1.1.1.363). Catalysed by glucose-6-phosphate 1-dehydrogenase: zwf.
2) D-Glucono-1,5-lactone 6-phosphate => 6-Phospho-D-gluconate. D-Glucono-1,5-lactone 6-phosphate + H2O <=> 6-Phospho-D-gluconate (R02035, EC 3.1.1.31). Catalysed by 6-phosphogluconolactonase: pgl (JXR92_010565); 6-phosphogluconolactonase: JXR92_016315.
3) 6-Phospho-D-gluconate => D-Ribulose 5-phosphate. 6-Phospho-D-gluconate + NADP+ <=> D-Ribulose 5-phosphate + CO2 + NADPH + H+ (R01528, EC 1.1.1.44). Catalysed by 6-phosphogluconate dehydrogenase: gnd (JXR92_010555). Alternatively: 6-Phospho-D-gluconate + NAD+ <=> D-Ribulose 5-phosphate + CO2 + NADH + H+ (R10221, EC 1.1.1.343). Catalysed by 6-phosphogluconate dehydrogenase: gnd.
4) D-Ribulose 5-phosphate <=> D-Xylulose 5-phosphate (R01529, EC 5.1.3.1). Catalysed by ribulose-phosphate 3-epimerase: rpe (JXR92_000250).
5) From the product of step 3: D-Ribulose 5-phosphate <=> D-Ribose 5-phosphate. D-Ribose 5-phosphate <=> D-Ribulose 5-phosphate (R01056, EC 5.3.1.6). Catalysed by ribose 5-phosphate isomerase B: rpiB (JXR92_010135).
6) D-Ribose 5-phosphate + D-Xylulose 5-phosphate <=> Sedoheptulose 7-phosphate + D-Glyceraldehyde 3-phosphate. Sedoheptulose 7-phosphate + D-Glyceraldehyde 3-phosphate <=> D-Ribose 5-phosphate + D-Xylulose 5-phosphate (R01641, EC 2.2.1.1). Catalysed by transketolase: JXR92_010140.
7) Sedoheptulose 7-phosphate + D-Glyceraldehyde 3-phosphate <=> D-Erythrose 4-phosphate + D-Fructose 6-phosphate (R08575, EC 2.2.1.2). Catalysed by transaldolase: fsa (JXR92_009050).
8) D-Erythrose 4-phosphate + D-Xylulose 5-phosphate <=> D-Fructose 6-phosphate + D-Glyceraldehyde 3-phosphate. D-Fructose 6-phosphate + D-Glyceraldehyde 3-phosphate <=> D-Erythrose 4-phosphate + D-Xylulose 5-phosphate (R01067, EC 2.2.1.1). Catalysed by transketolase: JXR92_010140.
9) D-Fructose 6-phosphate <=> alpha-D-Glucose 6-phosphate. alpha-D-Glucose 6-phosphate <=> D-Fructose 6-phosphate (R13199, EC 5.3.1.9). Catalysed by glucose-6-phosphate isomerase: JXR92_017300.
10) alpha-D-Glucose 6-phosphate <=> beta-D-Glucose 6-phosphate (R02739, EC 5.3.1.9). Catalysed by glucose-6-phosphate isomerase: JXR92_017300.

## Reaction sequence 2
1) alpha-D-Glucose => alpha-D-Glucose 6-phosphate. ATP + alpha-D-Glucose <=> ADP + alpha-D-Glucose 6-phosphate (R01786, EC 2.7.1.2). Catalysed by glucokinase: JXR92_000335, JXR92_001755, JXR92_007390, JXR92_016755.
2) alpha-D-Glucose 6-phosphate <=> D-Fructose 6-phosphate. Reaction R13199 (JXR92_017300), as in step 9 of reaction sequence 1.
3) D-Fructose 6-phosphate => D-Fructose 1,6-bisphosphate. ATP + D-Fructose 6-phosphate <=> ADP + D-Fructose 1,6-bisphosphate (R00756, EC 2.7.1.11). Catalysed by 6-phosphofructokinase 1: pfkA (JXR92_001415), pfkA (JXR92_017150); ATP-dependent phosphofructokinase / diphosphate-dependent phosphofructokinase: JXR92_004985.
4) D-Fructose 1,6-bisphosphate <=> Glycerone phosphate + D-Glyceraldehyde 3-phosphate (R01068, EC 4.1.2.13). Catalysed by fructose-bisphosphate aldolase, class II: JXR92_009575; fructose-bisphosphate aldolase, class I: JXR92_001435.
5) Glycerone phosphate <=> D-Glyceraldehyde 3-phosphate. D-Glyceraldehyde 3-phosphate <=> Glycerone phosphate (R01015, EC 5.3.1.1). Catalysed by triosephosphate isomerase (TIM): tpiA (JXR92_000405).
6) D-Glyceraldehyde 3-phosphate <=> 3-Phospho-D-glyceroyl phosphate. D-Glyceraldehyde 3-phosphate + Orthophosphate + NAD+ <=> 3-Phospho-D-glyceroyl phosphate + NADH + H+ (R01061, EC 1.2.1.12). Catalysed by glyceraldehyde 3-phosphate dehydrogenase (phosphorylating): gap (JXR92_007885).
7) 3-Phospho-D-glyceroyl phosphate <=> 3-Phospho-D-glycerate. ATP + 3-Phospho-D-glycerate <=> ADP + 3-Phospho-D-glyceroyl phosphate (R01512, EC 2.7.2.3). Catalysed by phosphoglycerate kinase: JXR92_008945.
8) 3-Phospho-D-glycerate <=> 2-Phospho-D-glycerate. 2-Phospho-D-glycerate <=> 3-Phospho-D-glycerate (R01518, EC 5.4.2.11, 5.4.2.12). Catalysed by 2,3-bisphosphoglycerate-dependent phosphoglycerate mutase: gpmA (JXR92_001430), gpmA (JXR92_014190); 2,3-bisphosphoglycerate-independent phosphoglycerate mutase: gpmI (JXR92_002600); 2,3-bisphosphoglycerate-independent phosphoglycerate mutase: JXR92_006560.
9) 2-Phospho-D-glycerate <=> Phosphoenolpyruvate. 2-Phospho-D-glycerate <=> Phosphoenolpyruvate + H2O (R00658, EC 4.2.1.11). Catalysed by enolase 1/2/3: eno (JXR92_009520).
10) Phosphoenolpyruvate => Pyruvate. ATP + Pyruvate <=> ADP + Phosphoenolpyruvate (R00200, EC 2.7.1.40). Catalysed by pyruvate kinase: pyk (JXR92_003210).

## Reaction sequence 3
1) Glycine + Lipoylprotein <=> [Protein]-S8-aminomethyldihydrolipoyllysine + CO2 (R03425, EC 1.4.4.2). Catalysed by glycine cleavage system P protein (glycine dehydrogenase): gcvP (JXR92_010855).
2) [Protein]-S8-aminomethyldihydrolipoyllysine + Tetrahydrofolate <=> Dihydrolipoylprotein + 5,10-Methylenetetrahydrofolate + Ammonia (R04125, EC 2.1.2.10). Catalysed by glycine cleavage system T protein (aminomethyltransferase): gcvT (JXR92_009555).
3) Dihydrolipoylprotein => Lipoylprotein. Dihydrolipoylprotein + NAD+ <=> Lipoylprotein + NADH + H+ (R03815, EC 1.8.1.4). Catalysed by dihydrolipoyl dehydrogenase: lpdA (JXR92_004015).
4) From the substrate of step 2: Glycine + Tetrahydrofolate => Ammonia + 5,10-Methylenetetrahydrofolate. Glycine + Tetrahydrofolate + NAD+ <=> 5,10-Methylenetetrahydrofolate + Ammonia + CO2 + NADH + H+ (R01221, EC 1.4.1.27). Catalysed by glycine cleavage system P protein (glycine dehydrogenase): gcvP; dihydrolipoyl dehydrogenase: lpdA; glycine cleavage system T protein (aminomethyltransferase): gcvT; glycine cleavage system H protein: gcvH (JXR92_002770).

## Reaction sequence 4
1) 3-Phospho-D-glycerate => 3-Phosphonooxypyruvate. 3-Phospho-D-glycerate + NAD+ <=> 3-Phosphonooxypyruvate + NADH + H+ (R01513, EC 1.1.1.95). Catalysed by D-3-phosphoglycerate dehydrogenase / 2-oxoglutarate reductase: JXR92_010780.
2) 3-Phosphonooxypyruvate => O-Phospho-L-serine. O-Phospho-L-serine + 2-Oxoglutarate <=> 3-Phosphonooxypyruvate + L-Glutamate (R04173, EC 2.6.1.52). Catalysed by phosphoserine aminotransferase: serC (JXR92_010775).
3) O-Phospho-L-serine => L-Serine. O-Phospho-L-serine + H2O <=> L-Serine + Orthophosphate (R00582, EC 3.1.3.3). Catalysed by phosphoserine phosphatase: serB (JXR92_013175).

## Reaction sequence 5
1) Oxaloacetate + Acetyl-CoA <=> Citrate. Citrate + CoA <=> Acetyl-CoA + H2O + Oxaloacetate (R00351, EC 2.3.3.1, 2.3.3.5). Catalysed by citrate synthase: JXR92_017175.
2) Citrate => Isocitrate. Citrate <=> cis-Aconitate + H2O (R01325, EC 4.2.1.3). Catalysed by aconitate hydratase: JXR92_017185. Then: Isocitrate <=> cis-Aconitate + H2O (R01900, EC 4.2.1.3). Catalysed by aconitate hydratase: JXR92_017185. Alternatively: Citrate <=> Isocitrate (R01324, EC 4.2.1.3). Catalysed by aconitate hydratase: JXR92_017185.
3) Isocitrate => 2-Oxoglutarate. Isocitrate + NADP+ <=> Oxalosuccinate + NADPH + H+ (R01899, EC 1.1.1.42). Catalysed by isocitrate dehydrogenase: icd (JXR92_017180). Then: Oxalosuccinate <=> 2-Oxoglutarate + CO2 (R00268, EC 1.1.1.42). Catalysed by isocitrate dehydrogenase: icd. Alternatively: Isocitrate + NADP+ <=> 2-Oxoglutarate + CO2 + NADPH + H+ (R00267, EC 1.1.1.42). Catalysed by isocitrate dehydrogenase: icd.

## Reaction sequence 6 (genes listed for only part of it)
1) Pyruvate + Thiamin diphosphate => 2-(alpha-Hydroxyethyl)thiamine diphosphate. Reaction R00014. No gene is listed for this step.
2) 2-(alpha-Hydroxyethyl)thiamine diphosphate + Enzyme N6-(lipoyl)lysine => [Dihydrolipoyllysine-residue acetyltransferase] S-acetyldihydrolipoyllysine + Thiamin diphosphate. Reaction R03270. No gene is listed for this step.
3) [Dihydrolipoyllysine-residue acetyltransferase] S-acetyldihydrolipoyllysine => Acetyl-CoA + Enzyme N6-(dihydrolipoyl)lysine. Reaction R02569. No gene is listed for this step.
- Alternative to steps 1-3: Pyruvate => Acetyl-CoA. Pyruvate + CoA + NAD+ <=> Acetyl-CoA + CO2 + NADH + H+ (R00209, EC 1.2.1.104). Catalysed by dihydrolipoyl dehydrogenase: lpdA. Alternatively: 2 Reduced ferredoxin + Acetyl-CoA + CO2 + 2 H+ <=> 2 Oxidized ferredoxin + Pyruvate + CoA (R01196, EC 1.2.7.1, 1.2.7.11). Catalysed by 2-oxoglutarate/2-oxoacid ferredoxin oxidoreductase subunit alpha: JXR92_003090, JXR92_010120; 2-oxoglutarate/2-oxoacid ferredoxin oxidoreductase subunit beta: JXR92_003095, JXR92_010110; pyruvate-ferredoxin/flavodoxin oxidoreductase: nifJ (JXR92_008675). Alternatively: Pyruvate + CoA + Oxidized flavodoxin <=> Acetyl-CoA + CO2 + Reduced flavodoxin (R10866, EC 1.2.8.1). Catalysed by pyruvate-ferredoxin/flavodoxin oxidoreductase: nifJ.
4) Enzyme N6-(dihydrolipoyl)lysine => Enzyme N6-(lipoyl)lysine. Enzyme N6-(dihydrolipoyl)lysine + NAD+ <=> Enzyme N6-(lipoyl)lysine + NADH + H+ (R07618, EC 1.8.1.4). Catalysed by dihydrolipoyl dehydrogenase: lpdA.

## Reaction sequence 7
1) L-Serine => O-Acetyl-L-serine. L-Serine + Acetyl-CoA <=> O-Acetyl-L-serine + CoA (R00586, EC 2.3.1.30). Catalysed by serine O-acetyltransferase: JXR92_003605.
2) O-Acetyl-L-serine + Hydrogen sulfide => L-Cysteine. O-Acetyl-L-serine + Hydrogen sulfide <=> L-Cysteine + Acetate (R00897, EC 2.5.1.47). Catalysed by cysteine synthase: cysK (JXR92_003600), cysK (JXR92_008490).

## Reaction sequence 8
1) Acetyl-CoA <=> Acetyl phosphate. Acetyl-CoA + Orthophosphate <=> CoA + Acetyl phosphate (R00230, EC 2.3.1.8). Catalysed by phosphate acetyltransferase: pta (JXR92_002035).
2) Acetyl phosphate <=> Acetate. ATP + Acetate <=> ADP + Acetyl phosphate (R00315, EC 2.7.2.1). Catalysed by acetate kinase: JXR92_002030.

## Reaction sequence 9
1) (S)-Malate <=> Pyruvate + CO2. (S)-Malate + NADP+ <=> Pyruvate + CO2 + NADPH + H+ (R00216, EC 1.1.1.40). Catalysed by malate dehydrogenase (oxaloacetate-decarboxylating)(NADP+): JXR92_016700.
2) Pyruvate => Phosphoenolpyruvate. ATP + Pyruvate + Orthophosphate <=> AMP + Phosphoenolpyruvate + Diphosphate (R00206, EC 2.7.9.1). Catalysed by pyruvate, orthophosphate dikinase: ppdK (JXR92_011235).

## Reaction sequence 10 (genes listed for only part of it)
1) Acetyl-CoA <=> Pyruvate. Reaction R01196 (JXR92_003090, JXR92_010120, JXR92_003095, JXR92_010110, nifJ), as in the alternative to steps 1-3 of reaction sequence 6. Alternatively: Reaction R10866 (nifJ), as in the alternative to steps 1-3 of reaction sequence 6.
2) Pyruvate => Phosphoenolpyruvate. Reaction R00206 (ppdK), as in step 2 of reaction sequence 9.
3) Phosphoenolpyruvate => Oxaloacetate. Reaction R00345. No gene is listed for this step.
- Alternative to steps 2-3: Pyruvate => Oxaloacetate. ATP + Pyruvate + HCO3- <=> ADP + Orthophosphate + Oxaloacetate (R00344, EC 6.4.1.1). Catalysed by pyruvate carboxylase subunit B: JXR92_008810, JXR92_011105.
4) Oxaloacetate <=> (S)-Malate. (S)-Malate + NAD+ <=> Oxaloacetate + NADH + H+ (R00342, EC 1.1.1.37). Catalysed by malate dehydrogenase: mdh (JXR92_000805), JXR92_001800.
5) (S)-Malate <=> Fumarate. (S)-Malate <=> Fumarate + H2O (R01082, EC 4.2.1.2). Catalysed by fumarate hydratase, class I: JXR92_006780.
6) Fumarate <=> Succinate. Quinone + Succinate <=> Hydroquinone + Fumarate (R02164, EC 1.3.5.1). Catalysed by succinate dehydrogenase flavoprotein subunit: JXR92_003520; succinate dehydrogenase iron-sulfur subunit: JXR92_003525; succinate dehydrogenase cytochrome b subunit: JXR92_003515.
7) Succinate <=> Succinyl-CoA. Reaction R00405. No gene is listed for this step.
8) Succinyl-CoA <=> 2-Oxoglutarate. 2 Reduced ferredoxin + Succinyl-CoA + CO2 + 2 H+ <=> 2 Oxidized ferredoxin + 2-Oxoglutarate + CoA (R01197, EC 1.2.7.11, 1.2.7.3). Catalysed by 2-oxoglutarate/2-oxoacid ferredoxin oxidoreductase subunit alpha: JXR92_003090, JXR92_010120; 2-oxoglutarate/2-oxoacid ferredoxin oxidoreductase subunit beta: JXR92_003095, JXR92_010110; 2-oxoglutarate ferredoxin oxidoreductase subunit delta: JXR92_010125; 2-oxoglutarate ferredoxin oxidoreductase subunit gamma: JXR92_010105.
9) 2-Oxoglutarate <=> Isocitrate. Reaction R00267 (icd), as in step 3 of reaction sequence 5.
10) Isocitrate => cis-Aconitate. Reaction R01900 (JXR92_017185), as in step 2 of reaction sequence 5.
11) cis-Aconitate => Citrate. Reaction R01325 (JXR92_017185), as in step 2 of reaction sequence 5.
12) Citrate => (3S)-Citryl-CoA. Reaction R01322. No gene is listed for this step.
13) (3S)-Citryl-CoA => Oxaloacetate + Acetyl-CoA. Reaction R00354. No gene is listed for this step.

## Reaction sequence 11 (genes listed for only part of it)
1) D-Gluconic acid => 2-Dehydro-3-deoxy-D-gluconate. Reaction R01538. No gene is listed for this step.
2) 2-Dehydro-3-deoxy-D-gluconate => 2-Dehydro-3-deoxy-6-phospho-D-gluconate. ATP + 2-Dehydro-3-deoxy-D-gluconate <=> ADP + 2-Dehydro-3-deoxy-6-phospho-D-gluconate (R01541, EC 2.7.1.45). Catalysed by 2-dehydro-3-deoxygluconokinase: JXR92_014135.
3) 2-Dehydro-3-deoxy-6-phospho-D-gluconate <=> D-Glyceraldehyde 3-phosphate + Pyruvate (R05605, EC 4.1.2.14). Catalysed by 2-dehydro-3-deoxyphosphogluconate aldolase / (4S)-4-hydroxy-2-oxoglutarate aldolase: JXR92_014125.
4) D-Glyceraldehyde 3-phosphate <=> 3-Phospho-D-glyceroyl phosphate. Reaction R01061 (gap), as in step 6 of reaction sequence 2.
5) 3-Phospho-D-glyceroyl phosphate <=> 3-Phospho-D-glycerate. Reaction R01512 (JXR92_008945), as in step 7 of reaction sequence 2.

## Reaction sequence 12
1) Propanoyl-CoA => (S)-Methylmalonyl-CoA. ATP + Propanoyl-CoA + HCO3- <=> ADP + Orthophosphate + (S)-Methylmalonyl-CoA (R01859, EC 6.4.1.3). Catalysed by propionyl-CoA carboxylase beta subunit: JXR92_012245.
2) (S)-Methylmalonyl-CoA => (R)-Methylmalonyl-CoA. (R)-Methylmalonyl-CoA <=> (S)-Methylmalonyl-CoA (R02765, EC 5.1.99.1). Catalysed by methylmalonyl-CoA/ethylmalonyl-CoA epimerase: mce (JXR92_009610).
3) (R)-Methylmalonyl-CoA <=> Succinyl-CoA (R00833, EC 5.4.99.2). Catalysed by methylmalonyl-CoA mutase: scpA (JXR92_017260), mutA (JXR92_017265).

## Further reactions
- Acetyl-CoA => Malonyl-CoA. ATP + Acetyl-CoA + HCO3- <=> ADP + Orthophosphate + Malonyl-CoA (R00742, EC 6.4.1.2). Catalysed by acetyl-CoA carboxylase, biotin carboxylase subunit: accC (JXR92_012235).
- (2S)-Ethylmalonyl-CoA <=> (2R)-Ethylmalonyl-CoA (R09979, EC 5.1.99.1). Catalysed by methylmalonyl-CoA/ethylmalonyl-CoA epimerase: mce.
- D-Erythrose 4-phosphate + Glycerone phosphate => Sedoheptulose 1,7-bisphosphate. Sedoheptulose 1,7-bisphosphate <=> Glycerone phosphate + D-Erythrose 4-phosphate (R01829, EC 4.1.2.13). Catalysed by fructose-bisphosphate aldolase, class II: JXR92_009575; fructose-bisphosphate aldolase, class I: JXR92_001435.
- Glycine => L-Serine. 5,10-Methylenetetrahydrofolate + Glycine + H2O <=> Tetrahydrofolate + L-Serine (R00945, EC 2.1.2.1). Catalysed by glycine hydroxymethyltransferase: JXR92_012650.
- Hydroxypyruvate => D-Glycerate. D-Glycerate + NAD+ <=> Hydroxypyruvate + NADH + H+ (R01388, EC 1.1.1.29). Catalysed by glycerate dehydrogenase: JXR92_011070.
- Acetate => Acetyl-CoA. ATP + Acetate + CoA <=> AMP + Diphosphate + Acetyl-CoA (R00235, EC 6.2.1.1). Catalysed by acetyl-CoA synthetase: JXR92_001855.
- Formate + Tetrahydrofolate => 10-Formyltetrahydrofolate. Tetrahydrofolate + Formate + ATP <=> ADP + Orthophosphate + 10-Formyltetrahydrofolate (R00943, EC 6.3.4.3). Catalysed by formate--tetrahydrofolate ligase: JXR92_012645.
- 10-Formyltetrahydrofolate => 5,10-Methenyltetrahydrofolate. 5,10-Methenyltetrahydrofolate + H2O <=> 10-Formyltetrahydrofolate + H+ (R01655, EC 3.5.4.9). Catalysed by methylenetetrahydrofolate dehydrogenase (NADP+) / methenyltetrahydrofolate cyclohydrolase: folD (JXR92_015235); methenyltetrahydrofolate cyclohydrolase: JXR92_006185.
- 5,10-Methenyltetrahydrofolate => 5,10-Methylenetetrahydrofolate. 5,10-Methylenetetrahydrofolate + NADP+ <=> 5,10-Methenyltetrahydrofolate + NADPH (R01220, EC 1.5.1.5). Catalysed by methylenetetrahydrofolate dehydrogenase (NADP+) / methenyltetrahydrofolate cyclohydrolase: folD.
- 5,10-Methylenetetrahydrofolate => 5-Methyltetrahydrofolate. 5-Methyltetrahydrofolate + NAD+ <=> 5,10-Methylenetetrahydrofolate + NADH + H+ (R07168, EC 1.5.1.54). Catalysed by methylenetetrahydrofolate reductase (NADH): metF (JXR92_006495).
- Oxaloacetate => Phosphoenolpyruvate. ATP + Oxaloacetate <=> ADP + Phosphoenolpyruvate + CO2 (R00341, EC 4.1.1.49). Catalysed by phosphoenolpyruvate carboxykinase (ATP): pckA (JXR92_003135).
- D-Ribose 5-phosphate <=> 5-Phospho-alpha-D-ribose 1-diphosphate. ATP + D-Ribose 5-phosphate <=> AMP + 5-Phospho-alpha-D-ribose 1-diphosphate (R01049, EC 2.7.6.1). Catalysed by ribose-phosphate pyrophosphokinase: JXR92_012700.
- (Z)-But-2-ene-1,2,3-tricarboxylate <=> (2S,3R)-3-Hydroxybutane-1,2,3-tricarboxylate. (2S,3R)-3-Hydroxybutane-1,2,3-tricarboxylate <=> (Z)-But-2-ene-1,2,3-tricarboxylate + H2O (R04425, EC 4.2.1.99). Catalysed by aconitate hydratase A / 2-methylisocitrate dehydratase: JXR92_017185.
- 2-Oxoglutarate => Succinyl-CoA. 2-Oxoglutarate + CoA + NAD+ <=> Succinyl-CoA + CO2 + NADH + H+ (R08549, EC 1.2.1.105). Catalysed by dihydrolipoyl dehydrogenase: lpdA.
- alpha-D-Glucose 6-phosphate <=> beta-D-Fructose 6-phosphate (R02740, EC 5.3.1.9). Catalysed by glucose-6-phosphate isomerase: JXR92_017300.
- L-Serine => Ammonia + Pyruvate. L-Serine <=> Pyruvate + Ammonia (R00220, EC 4.3.1.17). Catalysed by L-serine dehydratase: JXR92_015680.

Name of this pathway: Carbon metabolism - Bacteroides parvus
KEGG pathway bhum01200
Class: Pathway map

Carbon metabolism is the most basic aspect of life. This map presents an overall view of central carbon metabolism, where the number of carbons is shown for each compound denoted by a circle, excluding a cofactor (CoA, CoM, THF, or THMPT) that is replaced by an asterisk. The map contains carbon utilization pathways of glycolysis (map00010), pentose phosphate pathway (map00030), and citrate cycle (map00020), and six known carbon fixation pathways (map00710 and map00720) as well as some pathways of methane metabolism (map00680). The six carbon fixation pathways are: (1) reductive pentose phosphate cycle (Calvin cycle) in plants and cyanobacteria that perform oxygenic photosynthesis, (2) reductive citrate cycle in photosynthetic green sulfur bacteria and some chemolithoautotrophs, (3) 3-hydroxypropionate bi-cycle in photosynthetic green nonsulfur bacteria, two variants of 4-hydroxybutyrate pathways in Crenarchaeota called (4) hydroxypropionate-hydroxybutyrate cycle and (5) dicarboxylate-hydroxybutyrate cycle, and (6) reductive acetyl-CoA pathway in methanogenic bacteria.

## Modules complete in this genome
- Serine biosynthesis, glycerate-3P => serine (M00020)
- Cysteine biosynthesis, serine => cysteine (M00021)
- Citrate cycle, first carbon oxidation, oxaloacetate => 2-oxoglutarate (M00010)
- Glycolysis, core module involving three-carbon compounds (M00002)
- Pentose phosphate pathway (Pentose phosphate cycle) (M00004)
- PRPP biosynthesis, ribose-5P => PRPP (M00005)
- Pentose phosphate pathway, oxidative phase, glucose-6P => ribulose-5P (M00006)
- Glycolysis (Embden-Meyerhof pathway), glucose => pyruvate (M00001)
- Pentose phosphate pathway, non-oxidative phase, fructose-6P => ribose-5P (M00007)
- Glycine cleavage system (M00621)
- Phosphate acetyltransferase-acetate kinase pathway, acetyl-CoA => acetate (M00579)
- Pyruvate oxidation, pyruvate => acetyl-CoA (M00307)
- CAM (Crassulacean acid metabolism), light (M00169)
